De Novo Triacylglycerol Biosynthesis TG(20:0/i-22:0/10:0) (SMP0160040)

Organism: Bos taurus
Category: Metabolite Pathway / Metabolic
Propagated by homology from SMP0034360

Summary:
A triglyceride (TG, triacylglycerol, TAG, or triacylglyceride) is an ester derived from glycerol and three fatty acids. Triglycerides are the main constituents of body fat in humans and other animals, as well as vegetable fat. They are also present in the blood to enable the bidirectional transference of adipose fat and blood glucose from the liver, and are a major component of human skin oils. (Wikipedia) De novo biosynthesis of triglycerides is also known as the phosphatidic acid pathway, and it is mainly associated with the liver and adipose tissue. All membrane-localized enzymes are coloured dark green in the image. First, dihydroxyacetone phosphate (or glycerone phosphate) from glycolysis is used by the cytosolic enzyme glycerol-3-phosphate dehydrogenase [NAD(+)] to synthesize sn-glycerol 3-phosphate. Second, the mitochondrial outer membrane enzyme glycerol-3-phosphate acyltransferase esterifies an acyl-group to the sn-1 position of sn-glycerol 3-phosphate to form 1-acyl-sn-glycerol 3-phosphate (lysophosphatidic acid or LPA). The next three steps are localized to the endoplasmic reticulum membrane. The enzyme 1-acyl-sn-glycerol-3-phosphate acyltransferase converts LPA into phosphatidic acid (1,2-diacyl-sn-glycerol 3-phosphate) by esterifying an acyl-group to the sn-2 position of the glycerol backbone. Next, magnesium-dependent phosphatidate phosphatase catalyzes the conversion of phosphatidic acid into diacylglycerol. Last, the enzyme diacylglycerol O-acyltransferase synthesizes triacylglycerol from diacylglycerol and a fatty acyl-CoA.

Proteins:
Glycerol-3-phosphate dehydrogenase [NAD(+)], cytoplasmic (GPD1, Q5EA88)

Metabolites:
Coenzyme A; Decanoyl-CoA; DG(20:0/i-22:0/0:0); Dihydroxyacetone phosphate; Eicosanoyl-CoA; Glycerol 3-phosphate; Hydrogen Ion; Isodocosanoyl-CoA; LysoPA(20:0/0:0); NAD; NADH; PA(20:0/i-22:0); Phosphate; TG(20:0/i-22:0/10:0); Water

Reactions among these elements:
1. Dihydroxyacetone phosphate + NADH => Glycerol 3-phosphate + NAD; enzyme: Glycerol-3-phosphate dehydrogenase [NAD(+)], cytoplasmic (GPD1)
2. Eicosanoyl-CoA + Glycerol 3-phosphate => Coenzyme A + LysoPA(20:0/0:0); enzyme: Glycerol-3-phosphate acyltransferase (GNPAT)
3. LysoPA(20:0/0:0) + Isodocosanoyl-CoA => Coenzyme A + PA(20:0/i-22:0); enzyme: 1-Acyl-sn-glycerol-3-phosphate acyltransferase (AGPAT1)
4. PA(20:0/i-22:0) + Water => DG(20:0/i-22:0/0:0) + Phosphate; enzyme: Phosphatidate phosphatase
5. DG(20:0/i-22:0/0:0) + Decanoyl-CoA => TG(20:0/i-22:0/10:0) + Coenzyme A; enzyme: Diacylglycerol O-acyltransferase

References:
PMID 16305752, PMID 16276094, PMID 11860120, PMID 19393038, PMID 11827942, PMID 12077321